Published model iAF692: Anaplerotic Reactions
Organism: an organism that the file does not name
2 reactions and 3 genes.
The model file names no subsystems; reactions are grouped by the subsystem or pathway that their identifiers have in BiGG, VMH, KEGG or MetaCyc, so a group may be only a fragment of its pathway.

1. malic enzyme, EC 1.1.1.38, 1.1.1.39
   L-Malate + NAD+ <=> CO2 + NADH + Pyruvate  (cytosol)
   Genes: Mbar_A3045

2. inorganic diphosphatase, EC 3.6.1.1
   H2O + Diphosphate => H+ + 2 Phosphate  (cytosol)
   Genes: Mbar_A1481 or Mbar_A3712

Genes: Mbar_A3045, Mbar_A1481, Mbar_A3712